Cardiolipin Biosynthesis CL(i-13:0/i-22:0/i-20:0/18:2(9Z,11Z)) (SMP0060430, PW061380)

Organism: Homo sapiens
Category: Disease

Summary:
Cardiolipin (CL) is an important component of the inner mitochondrial membrane where it constitutes about 20% of the total lipid composition. It is essential for the optimal function of numerous enzymes that are involved in mitochondrial energy metabolism. (Wikipedia) Cardiolipin biosynthesis occurs mainly in the mitochondria, but there also exists an alternative synthesis route for CDP-diacylglycerol that takes place in the endoplasmic reticulum. This second route may supplement this pathway. All membrane-localized enzymes are coloured dark green in the image. First, dihydroxyacetone phosphate (or glycerone phosphate) from glycolysis is used by the cytosolic enzyme glycerol-3-phosphate dehydrogenase [NAD(+)] to synthesize sn-glycerol 3-phosphate. Second, the mitochondrial outer membrane enzyme glycerol-3-phosphate acyltransferase esterifies an acyl-group to the sn-1 position of sn-glycerol 3-phosphate to form 1-acyl-sn-glycerol 3-phosphate (lysophosphatidic acid or LPA). Third, the enzyme 1-acyl-sn-glycerol-3-phosphate acyltransferase converts LPA into phosphatidic acid (PA or 1,2-diacyl-sn-glycerol 3-phosphate) by esterifying an acyl-group to the sn-2 position of the glycerol backbone. PA is then transferred to the inner mitochondrial membrane to continue cardiolipin synthesis. Fourth, magnesium-dependent phosphatidate cytidylyltransferase catalyzes the conversion of PA into CDP-diacylglycerol. Fifth, CDP-diacylglycerol--glycerol-3-phosphate 3-phosphatidyltransferase synthesizes phosphatidylglycerophosphate (PGP). Sixth, phosphatidylglycerophosphatase and protein-tyrosine phosphatase dephosphorylates PGP to form phosphatidylglycerol (PG). Last, cardiolipin synthase catalyzes the synthesis of cardiolipin by transferring a phosphatidyl group from a second CDP-diacylglycerol to PG. It requires a divalent metal cation cofactor. Newly synthesized cardiolipins undergo remodeling, a process carried out by the enzyme tafazzin. A mutated tafazzin gene disrupts this post-synthetic remodeling and causes Barth syndrome (BTHS), an X-linked human disease (PMID: 16973164). BTHS patients seem to lack acyl specificity and consequently, many potential cardiolipin species can exist (PMID: 16226238).

Reactions and transport:
1. NADH + Dihydroxyacetone phosphate + Hydrogen Ion => NAD + Glycerol 3-phosphate; catalysed by Glycerol-3-phosphate dehydrogenase [NAD(+)], cytoplasmic (GPD1)
2. Isotridecanoyl-CoA + Glycerol 3-phosphate => Coenzyme A + LPA(i-13:0/0:0); catalysed by Glycerol-3-phosphate acyltransferase 1, mitochondrial (GPAM)
3. LPA(i-13:0/0:0) + Isodocosanoyl-CoA => Coenzyme A + PA(i-13:0/i-22:0); catalysed by 1-acyl-sn-glycerol-3-phosphate acyltransferase epsilon (AGPAT5)
4. Cytidine triphosphate + PA(i-13:0/i-22:0) => CDP-DG(i-13:0/i-22:0) + Pyrophosphate; catalysed by Phosphatidate cytidylyltransferase 2 (CDS2); EC 2.7.7.41
5. CDP-DG(i-13:0/i-22:0) + Glycerol 3-phosphate => Cytidine monophosphate + PGP(i-13:0/i-22:0); catalysed by CDP-diacylglycerol--glycerol-3-phosphate 3-phosphatidyltransferase, mitochondrial (PGS1); EC 2.7.8.5
6. Water + PGP(i-13:0/i-22:0) => PG(i-13:0/i-22:0) + Phosphate; catalysed by Phosphatidylglycerophosphatase and protein-tyrosine phosphatase 1 (PTPMT1)
7. CDP-DG(i-20:0/18:2(9Z,11Z)) + PG(i-13:0/i-22:0) => Cytidine monophosphate + CL(i-13:0/i-22:0/i-20:0/18:2(9Z,11Z)); catalysed by Cardiolipin synthase (CRLS1)

Linked pathways:
Glycolysis via Dihydroxyacetone phosphate

Proteins:
Phosphatidate cytidylyltransferase 2 (CDS2, O95674); Cardiolipin synthase (CRLS1, Q9UJA2); CDP-diacylglycerol--glycerol-3-phosphate 3-phosphatidyltransferase, mitochondrial (PGS1, Q32NB8); Glycerol-3-phosphate acyltransferase 1, mitochondrial (GPAM, Q9HCL2); Glycerol-3-phosphate dehydrogenase [NAD(+)], cytoplasmic (GPD1, P21695); Phosphatidylglycerophosphatase and protein-tyrosine phosphatase 1 (PTPMT1, Q8WUK0); 1-acyl-sn-glycerol-3-phosphate acyltransferase epsilon (AGPAT5, Q9NUQ2)

Metabolites:
CDP-DG(i-13:0/i-22:0); CDP-DG(i-20:0/18:2(9Z,11Z)); CL(i-13:0/i-22:0/i-20:0/18:2(9Z,11Z)); Coenzyme A; Cytidine monophosphate; Cytidine triphosphate; Dihydroxyacetone phosphate; Glycerol 3-phosphate; Hydrogen Ion; Isodocosanoyl-CoA; Isotridecanoyl-CoA; LPA(i-13:0/0:0); NAD; NADH; PA(i-13:0/i-22:0); PG(i-13:0/i-22:0); PGP(i-13:0/i-22:0); Phosphate; Pyrophosphate; Water

References:
PMID 16678169, PMID 21173190, PMID 22409430, PMID 18238778, PMID 16460752, PMID 24549054, PMID 7772607, PMID 14702039, PMID 17974005